AGORA2 Streptococcus agalactiae SA20 06: Cell wall biosynthesis
Organism: Streptococcus agalactiae SA20 06
48 reactions and 22 genes.

1. CDP-glycerol polyglycerophosphate glycerophosphotransferase (CDPGLYCGPT)
   N-Acetyl-beta-D-mannosaminyl-1,4-N-acetyl-D- glucosaminyldiphosphoundecaprenol + 45 CDPglycerol <=> 45 CMP + 45 proton + Prenol-45n teichoic acid  (cytosol)
   MetaNetX MNXR28650

2. D-alanine-polyphosphoribitol ligase (ALAPGPL)
   45 D-alanine + 45 ATP + Prenol-45n teichoic acid => 45 AMP + 45 Water + 45 Diphosphate + Prenol-45n teichoic acid-alanine substituted  (cytosol)
   Genes: Streptococcus_agalactiae_SA20_06.fna.RAST.CDS.1629 and Streptococcus_agalactiae_SA20_06.fna.RAST.CDS.1628 and Streptococcus_agalactiae_SA20_06.fna.RAST.CDS.1630 and Streptococcus_agalactiae_SA20_06.fna.RAST.CDS.1627
   MetaNetX MNXR28649

3. Teichoic acid D-alanine substituted export (TECAAE)
   Peptidoglycan polymer (n-1 subunits) + Prenol-45n teichoic acid-alanine substituted <=> glycerol teichoic acid (n=45), linked, D-ala substituted + Undecaprenyl phosphate  (cytosol)
   MetaNetX MNXR28654

4. UDP-N-acetylglucosamine:undecaprenylphosphate N-acetylglucosamine -1-phosphate transferase (ACGAMT), EC 2.7.8.33
   UDP-N-acetyl-alpha-D-glucosamine(2-) + Undecaprenyl phosphate => UMP + Undecaprenyl diphospho N-acetyl-glucosamine  (cytosol)
   Genes: Streptococcus_agalactiae_SA20_06.fna.RAST.CDS.393
   MetaNetX MNXR81467

5. Minor teichoic acid synthesis (n=30) (TECA4S)
   Water + 30 UDP-N-acetyl-D-galactosamine(2-) + 30 UDPglucose <=> minor teichoic acid (acetylgalactosamine glucose phosphate, n=30) + 30 UDP + 30 UMP  (cytosol)
   MetaNetX MNXR84311

6. phospho-N-acetylmuramoyl-pentapeptide-transferase (gamma-glutamate) (PAPPT2), EC 2.7.8.13
   UDP-N-acetylmuramoyl-L-alanyl-gamma-D-glutamyl-L-lysyl-D-alanyl-D-alanine + Undecaprenyl phosphate => Undecaprenyl-diphospho-N-acetylmuramoyl-L-alanyl-gamma-D-glutamyl-L-lysyl-D-alanyl-D-alanine + UMP  (cytosol)
   Genes: Streptococcus_agalactiae_SA20_06.fna.RAST.CDS.58
   MetaNetX MNXR55822

7. UDP-N-acetylglucosamine-N-acetylmuramyl-(pentapeptide)pyrophosphoryl-undecaprenol N-acetylglucosamine transferase (UAGPT2), EC 2.4.1.227
   Undecaprenyl-diphospho-N-acetylmuramoyl-L-alanyl-gamma-D-glutamyl-L-lysyl-D-alanyl-D-alanine + UDP-N-acetyl-alpha-D-glucosamine(2-) => proton + Undecaprenyl-diphospho-N-acetylmuramoyl-(N-acetylglucosamine)-L-alanyl-gamma-D-glutamyl-L-lysyl-D-alanyl-D-alanine + UDP  (cytosol)
   Genes: Streptococcus_agalactiae_SA20_06.fna.RAST.CDS.505
   MetaNetX MNXR55984

8. glutamine synthetase (uaaGgla) (GLNSP2), EC 6.3.1.2
   ATP + Ammonium + Undecaprenyl-diphospho-N-acetylmuramoyl-(N-acetylglucosamine)-L-alanyl-gamma-D-glutamyl-L-lysyl-D-alanyl-D-alanine => ADP + proton + hydrogenphosphate + Undecaprenyl-diphospho-N-acetylmuramoyl-(N-acetylglucosamine)-L-alanyl-D-isoglutaminyl-L-lysyl-D-alanyl-D-alanine  (cytosol)
   Genes: Streptococcus_agalactiae_SA20_06.fna.RAST.CDS.1601
   MetaNetX MNXR83020

9. phospho-N-acetylmuramoyl-pentapeptide-transferase (meso-2,6-diaminopimelate) (PAPPT3), EC 2.7.8.13
   Undecaprenyl phosphate + UDP-N-acetylmuramoyl-L-alanyl-D-glutamyl-meso-2,6-diaminopimeloyl-D-alanyl-D-alanine => Undecaprenyl-diphospho-N-acetylmuramoyl-L-alanyl-D-glutamyl-meso-2,6-diaminopimeloyl-D-alanyl-D-alanine + UMP  (cytosol)
   Genes: Streptococcus_agalactiae_SA20_06.fna.RAST.CDS.58
   MetaNetX MNXR4101

10. UDP-N-acetylglucosamine-N-acetylmuramyl-(pentapeptide)pyrophosphoryl-undecaprenol N-acetylglucosamine transferase (UAGPT3), EC 2.4.1.227
   UDP-N-acetyl-alpha-D-glucosamine(2-) + Undecaprenyl-diphospho-N-acetylmuramoyl-L-alanyl-D-glutamyl-meso-2,6-diaminopimeloyl-D-alanyl-D-alanine => proton + Undecaprenyl-diphospho-N-acetylmuramoyl-(N-acetylglucosamine)-L-ala-D-glu-meso-2,6-diaminopimeloyl-D-ala-D-ala + UDP  (cytosol)
   Genes: Streptococcus_agalactiae_SA20_06.fna.RAST.CDS.505
   MetaNetX MNXR55985

11. glutamine synthetase (uaagmda) (GLNSP3), EC 6.3.1.2
   ATP + Ammonium + Undecaprenyl-diphospho-N-acetylmuramoyl-(N-acetylglucosamine)-L-ala-D-glu-meso-2,6-diaminopimeloyl-D-ala-D-ala => ADP + proton + hydrogenphosphate + Undecaprenyl-diphospho-N-acetylmuramoyl-(N-acetylglucosamine)-L-alanyl-D-glutaminyl-meso-2,6-diaminopimeloyl-D-alanyl-D-alanine  (cytosol)
   Genes: Streptococcus_agalactiae_SA20_06.fna.RAST.CDS.1601
   MetaNetX MNXR83021

12. Peptidoglycan subunit synthesis (PEPGLY)
   Peptidoglycan polymer (n-1 subunits) + proton + Undecaprenyl-diphospho-N-acetylmuramoyl-(N-acetylglucosamine)-L-ala-D-glu-meso-2,6-diaminopimeloyl-D-ala-D-ala => Peptidoglycan polymer (n subunits) + Carbon dioxide + Undecaprenyl diphosphate  (cytosol)
   Genes: Streptococcus_agalactiae_SA20_06.fna.RAST.CDS.1826 or Streptococcus_agalactiae_SA20_06.fna.RAST.CDS.69 or Streptococcus_agalactiae_SA20_06.fna.RAST.CDS.265
   MetaNetX MNXR67415

13. undecaprenyl-diphosphatase (UDCPDP), EC 3.6.1.27
   Water + Undecaprenyl diphosphate => proton + hydrogenphosphate + Undecaprenyl phosphate  (cytosol)
   Genes: Streptococcus_agalactiae_SA20_06.fna.RAST.CDS.391
   MetaNetX MNXR55989

14. Teichoic acid glucose substituted export (TECAGE)
   Peptidoglycan polymer (n-1 subunits) + Prenol-45n teichoic acid-glucose substituted <=> glycerol teichoic acid (n=45), linked, glucose substituted + Undecaprenyl phosphate  (cytosol)
   MetaNetX MNXR28653

15. Teichoic acid unsubstituted export (TECAUE)
   Peptidoglycan polymer (n-1 subunits) + Prenol-45n teichoic acid <=> glycerol teichoic acid (n=45), linked, unsubstituted + Undecaprenyl phosphate  (cytosol)
   MetaNetX MNXR28652

16. Polyglycerol-phosphate alpha-glucosyltransferase (PGPGT)
   Prenol-45n teichoic acid + 45 UDPglucose <=> 45 proton + Prenol-45n teichoic acid-glucose substituted + 45 UDP  (cytosol)
   MetaNetX MNXR80491

17. glucosamine-1-phosphate N-acetyltransferase (G1PACT), EC 2.3.1.157
   Acetyl-CoA + D-Glucosamine 1-phosphate => N-Acetyl-D-glucosamine 1-phosphate + Coenzyme A + proton  (cytosol)
   Genes: 1231389.3.1330_5_4.peg
   MetaNetX MNXR2417

18. glutamine synthetase (uaaAgld) (GLNSP1), EC 6.3.1.2
   ATP + Ammonium + Undecaprenyl-diphospho-N-acetylmuramoyl-(N-acetylglucosamine)-L-alanyl-D-glutamyl-L-lysyl-D-alanyl-D-alanine => ADP + proton + hydrogenphosphate + Undecaprenyl-diphospho-N-acetylmuramoyl-(N-acetylglucosamine)-L-alanyl-D-glutaminyl-L-lysyl-D-alanyl-D-alanine  (cytosol)
   Genes: Streptococcus_agalactiae_SA20_06.fna.RAST.CDS.1601
   MetaNetX MNXR83019

19. Hexadecanoyl(palmitoyl)-glycerol-3-phosphate O-acyltransferase (HDG3PACT)
   Glycerol 3-phosphate + fa6coa,Iso-C16:0 CoA Isohexadecanoyl-CoA <=> 1-hexadecanoyl-sn-glycerol 3-phosphate + Coenzyme A  (cytosol)
   Genes: Streptococcus_agalactiae_SA20_06.fna.RAST.CDS.1075 and Streptococcus_agalactiae_SA20_06.fna.RAST.CDS.191
   MetaNetX MNXR80496

20. phosphoglucosamine mutase (PGAMT), EC 5.4.2.10
   D-Glucosamine 1-phosphate <=> D-Glucosamine 6-phosphate  (cytosol)
   Genes: 1231389.3.804_3.peg
   MetaNetX MNXR4183

21. Stearoyl-glycerol-3-phosphate O-acyltransferase (SGAT)
   Glycerol 3-phosphate + Stearoyl-CoA (n-C18:0CoA) => 1-octadecanoyl-sn-glycerol 3-phosphate + Coenzyme A  (cytosol)
   Genes: Streptococcus_agalactiae_SA20_06.fna.RAST.CDS.191 and Streptococcus_agalactiae_SA20_06.fna.RAST.CDS.1075
   MetaNetX MNXR92341

22. Tetradecanoyl-CoA(myristoyl)-glycerol-3-phosphate O-acyltransferase (TDG3PACT)
   Glycerol 3-phosphate + Tetradecanoyl-CoA (n-C14:0CoA) <=> 1-tetradecanoyl-sn-glycerol 3-phosphate + Coenzyme A  (cytosol)
   Genes: Streptococcus_agalactiae_SA20_06.fna.RAST.CDS.191 and Streptococcus_agalactiae_SA20_06.fna.RAST.CDS.1075
   MetaNetX MNXR28660

23. DTDP-4-Dehydrorhamnose 3, 5-Epimerase (TDPDRE), EC 5.1.3.13
   dTDP-4-dehydro-6-deoxy-alpha-D-glucose(2-) => dTDP-4-dehydro-6-deoxy-L-mannose(2-)  (cytosol)
   Genes: Streptococcus_agalactiae_SA20_06.fna.RAST.CDS.1116
   MetaNetX MNXR74752

24. Myristoyl-lipoteichoic acid synthesis n=24 unlinked D-alanine substituted (TECA3S140)
   24 D-alanine + 24 ATP + Myristoyllipoteichoic acid (n=24), linked, unsubstituted => 24 AMP + 24 Water + Myristoyllipoteichoic acid (n=24), linked, D-alanine substituted + 24 Diphosphate  (cytosol)
   Genes: Streptococcus_agalactiae_SA20_06.fna.RAST.CDS.1627
   MetaNetX MNXR94336

25. Palmitoyl-lipoteichoic acid synthesis n=24 unlinked D-alanine substituted (TECA3S160)
   24 D-alanine + 24 ATP + Palmitoyllipoteichoic acid (n=24), linked, unsubstituted => 24 AMP + 24 Water + Palmitoyllipoteichoic acid (n=24), linked, D-alanine substituted + 24 Diphosphate  (cytosol)
   Genes: Streptococcus_agalactiae_SA20_06.fna.RAST.CDS.1627
   MetaNetX MNXR28773

26. Stearoyl-lipoteichoic acid synthesis n=24 unlinked D-alanine substituted (TECA3S180)
   24 D-alanine + 24 ATP + Stearoyllipoteichoic acid (n=24), linked, unsubstituted => 24 AMP + 24 Water + 24 Diphosphate + Stearoyllipoteichoic acid (n=24), linked, D-alanine substituted  (cytosol)
   Genes: Streptococcus_agalactiae_SA20_06.fna.RAST.CDS.1627
   MetaNetX MNXR28775

27. Anteisopentadecanoyl-lipoteichoic acid synthesis n=24 unlinked D-alanine substituted (TECA3SAI15)
   Anteisopentadecanoyllipoteichoic acid (n=24), linked, unsubstituted + 24 D-alanine + 24 ATP => Anteisopentadecanoyllipoteichoic acid (n=24), linked, D-alanine substituted + 24 AMP + 24 Water + 24 Diphosphate  (cytosol)
   Genes: Streptococcus_agalactiae_SA20_06.fna.RAST.CDS.1627
   MetaNetX MNXR80543

28. Anteisoheptadecanoyl-lipoteichoic acid synthesis n=24 unlinked D-alanine substituted (TECA3SAI17)
   Anteisoheptadecanoyllipoteichoic acid (n=24), linked, unsubstituted + 24 D-alanine + 24 ATP => Anteisoheptadecanoyllipoteichoic acid (n=24), linked, D-alanine substituted + 24 AMP + 24 Water + 24 Diphosphate  (cytosol)
   Genes: Streptococcus_agalactiae_SA20_06.fna.RAST.CDS.1627
   MetaNetX MNXR28777

29. Isotetradecanoyl-lipoteichoic acid synthesis n=24 unlinked D-alanine substituted (TECA3SI14)
   24 D-alanine + 24 ATP + Isotetradecanoyllipoteichoic acid (n=24), linked, unsubstituted => 24 AMP + 24 Water + Isotetradecanoyllipoteichoic acid (n=24), linked, D-alanine substituted + 24 Diphosphate  (cytosol)
   Genes: Streptococcus_agalactiae_SA20_06.fna.RAST.CDS.1627
   MetaNetX MNXR28778

30. Isopentadecanoyl-lipoteichoic acid synthesis n=24 unlinked D-alanine substituted (TECA3SI15)
   24 D-alanine + 24 ATP + Isopentadecanoyllipoteichoic acid (n=24), linked, unsubstituted => 24 AMP + 24 Water + Isopentadecanoyllipoteichoic acid (n=24), linked, D-alanine substituted + 24 Diphosphate  (cytosol)
   Genes: Streptococcus_agalactiae_SA20_06.fna.RAST.CDS.1627
   MetaNetX MNXR28779

31. Isohexadecanoyl-lipoteichoic acid synthesis n=24 unlinked D-alanine substituted (TECA3SI16)
   24 D-alanine + 24 ATP + Isohexadecanoyllipoteichoic acid (n=24), linked, unsubstituted => 24 AMP + 24 Water + Isohexadecanoyllipoteichoic acid (n=24), linked, D-alanine substituted + 24 Diphosphate  (cytosol)
   Genes: Streptococcus_agalactiae_SA20_06.fna.RAST.CDS.1627
   MetaNetX MNXR28781

32. Isoheptadecanoyl-lipoteichoic acid synthesis n=24 unlinked D-alanine substituted (TECA3SI17)
   24 D-alanine + 24 ATP + Isoheptadecanoyllipoteichoic acid (n=24), linked, unsubstituted => 24 AMP + 24 Water + Isoheptadecanoyllipoteichoic acid (n=24), linked, D-alanine substituted + 24 Diphosphate  (cytosol)
   Genes: Streptococcus_agalactiae_SA20_06.fna.RAST.CDS.1627
   MetaNetX MNXR28776

33. myristoyl-lipoteichoic acid synthesis (n=24), linked, N-acetylglucosamine substituted (TECA5S140), EC 2.7.8.-
   Myristoyllipoteichoic acid (n=24), linked, unsubstituted + 24 UDP-N-acetyl-alpha-D-glucosamine(2-) <=> 24 proton + Myristoyllipoteichoic acid (n=24), linked, N-acetyl-D-glucosamine + 24 UDP  (cytosol)
   Genes: Streptococcus_agalactiae_SA20_06.fna.RAST.CDS.393
   MetaNetX MNXR67455

34. palmitoyl-lipoteichoic acid synthesis (n=24), linked, N-acetylglucosamine substituted (TECA5S160), EC 2.7.8.-
   Palmitoyllipoteichoic acid (n=24), linked, unsubstituted + 24 UDP-N-acetyl-alpha-D-glucosamine(2-) <=> 24 proton + Palmitoyllipoteichoic acid (n=24), linked, N-acetyl-D-glucosamine + 24 UDP  (cytosol)
   Genes: Streptococcus_agalactiae_SA20_06.fna.RAST.CDS.393
   MetaNetX MNXR67454

35. stearoyl-lipoteichoic acid synthesis (n=24), linked, N-acetylglucosamine substituted (TECA5S180), EC 2.7.8.-
   Stearoyllipoteichoic acid (n=24), linked, unsubstituted + 24 UDP-N-acetyl-alpha-D-glucosamine(2-) <=> 24 proton + Stearoyllipoteichoic acid (n=24), linked, N-acetyl-D-glucosamine + 24 UDP  (cytosol)
   Genes: Streptococcus_agalactiae_SA20_06.fna.RAST.CDS.393
   MetaNetX MNXR67456

36. anteisopentadecanoyl-lipoteichoic acid synthesis (n=24), linked, N-acetylglucosamine substituted (TECA5SAI15), EC 2.7.8.-
   Anteisopentadecanoyllipoteichoic acid (n=24), linked, unsubstituted + 24 UDP-N-acetyl-alpha-D-glucosamine(2-) <=> Anteisopentadecanoyllipoteichoic acid (n=24), linked, N-acetyl-D-glucosamine + 24 proton + 24 UDP  (cytosol)
   Genes: Streptococcus_agalactiae_SA20_06.fna.RAST.CDS.393
   MetaNetX MNXR67461

37. anteisoheptadecanoyl-lipoteichoic acid synthesis (n=24), linked, N-acetylglucosamine substituted (TECA5SAI17), EC 2.7.8.-
   Anteisoheptadecanoyllipoteichoic acid (n=24), linked, unsubstituted + 24 UDP-N-acetyl-alpha-D-glucosamine(2-) <=> Anteisoheptadecanoyllipoteichoic acid (n=24), linked, N-acetyl-D-glucosamine + 24 proton + 24 UDP  (cytosol)
   Genes: Streptococcus_agalactiae_SA20_06.fna.RAST.CDS.393
   MetaNetX MNXR67458

38. isotetradecanoyl-lipoteichoic acid synthesis (n=24), linked, N-acetylglucosamine substituted (TECA5SI14), EC 2.7.8.-
   Isotetradecanoyllipoteichoic acid (n=24), linked, unsubstituted + 24 UDP-N-acetyl-alpha-D-glucosamine(2-) <=> 24 proton + Isotetradecanoyllipoteichoic acid (n=24), linked, N-acetyl-D-glucosamine + 24 UDP  (cytosol)
   Genes: Streptococcus_agalactiae_SA20_06.fna.RAST.CDS.393
   MetaNetX MNXR67459

39. isopentadecanoyl-lipoteichoic acid synthesis (n=24), linked, N-acetylglucosamine substituted (TECA5SI15), EC 2.7.8.-
   Isopentadecanoyllipoteichoic acid (n=24), linked, unsubstituted + 24 UDP-N-acetyl-alpha-D-glucosamine(2-) <=> 24 proton + Isopentadecanoyllipoteichoic acid (n=24), linked, N-acetyl-D-glucosamine + 24 UDP  (cytosol)
   Genes: Streptococcus_agalactiae_SA20_06.fna.RAST.CDS.393
   MetaNetX MNXR67460

40. isohexadecanoyl-lipoteichoic acid synthesis (n=24), linked, N-acetylglucosamine substituted (TECA5SI16), EC 2.7.8.-
   Isohexadecanoyllipoteichoic acid (n=24), linked, unsubstituted + 24 UDP-N-acetyl-alpha-D-glucosamine(2-) <=> 24 proton + Isohexadecanoyllipoteichoic acid (n=24), linked, N-acetyl-D-glucosamine + 24 UDP  (cytosol)
   Genes: Streptococcus_agalactiae_SA20_06.fna.RAST.CDS.393
   MetaNetX MNXR67462

41. isoheptadecanoyl-lipoteichoic acid synthesis (n=24), linked, N-acetylglucosamine substituted (TECA5SI17), EC 2.7.8.-
   Isoheptadecanoyllipoteichoic acid (n=24), linked, unsubstituted + 24 UDP-N-acetyl-alpha-D-glucosamine(2-) <=> 24 proton + Isoheptadecanoyllipoteichoic acid (n=24), linked, N-acetyl-D-glucosamine + 24 UDP  (cytosol)
   Genes: Streptococcus_agalactiae_SA20_06.fna.RAST.CDS.393
   MetaNetX MNXR67457

42. UDP-N-acetylenolpyruvoylglucosamine reductase (UAPGR), EC 1.1.1.158
   proton + Nicotinamide adenine dinucleotide phosphate - reduced + UDP-N-acetyl-3-O-(1-carboxyvinyl)-D-glucosamine => Nicotinamide adenine dinucleotide phosphate + UDP-N-acetylmuramate  (cytosol)
   Genes: Streptococcus_agalactiae_SA20_06.fna.RAST.CDS.1030
   MetaNetX MNXR55988

43. UDP-N-acetylmuramoyl-L-alanine synthetase (UAMAS), EC 6.3.2.8
   L-alanine + ATP + UDP-N-acetylmuramate => ADP + proton + hydrogenphosphate + UDP-N-acetylmuramoyl-L-alanine  (cytosol)
   Genes: Streptococcus_agalactiae_SA20_06.fna.RAST.CDS.1458
   MetaNetX MNXR55986

44. UDP-N-acetylmuramoyl-L-alanyl-D-glutamate synthetase (UAMAGS), EC 6.3.2.9
   ATP + D-Glutamate + UDP-N-acetylmuramoyl-L-alanine => ADP + proton + hydrogenphosphate + UDP-N-acetylmuramoyl-L-alanyl-D-glutamate  (cytosol)
   Genes: Streptococcus_agalactiae_SA20_06.fna.RAST.CDS.504
   MetaNetX MNXR5205

45. UDP-N-acetylmuramoyl-L-alanyl-D-glutamyl-meso-2,6-diaminopimelate synthetase (UAAGDS), EC 6.3.2.13
   meso-2,6-Diaminoheptanedioate + ATP + UDP-N-acetylmuramoyl-L-alanyl-D-glutamate => ADP + proton + hydrogenphosphate + UDP-N-acetylmuramoyl-L-alanyl-D-gamma-glutamyl-meso-2,6-diaminopimelate  (cytosol)
   MetaNetX MNXR5186

46. UDP-N-acetylmuramoyl-L-alanyl-D-glutamyl-meso-2,6-diaminopimeloyl-D-alanyl-D-alanine synthetase (UGMDDS), EC 6.3.2.15
   D-Alanyl-D-alanine + ATP + UDP-N-acetylmuramoyl-L-alanyl-D-gamma-glutamyl-meso-2,6-diaminopimelate => ADP + proton + hydrogenphosphate + UDP-N-acetylmuramoyl-L-alanyl-D-glutamyl-meso-2,6-diaminopimeloyl-D-alanyl-D-alanine  (cytosol)
   MetaNetX MNXR5251

47. Undecaprenyl diphosphate synthase (UDCPDPS), EC 2.5.1.31
   Farnesyl diphosphate + 8 Isopentenyl diphosphate => 8 Diphosphate + Undecaprenyl diphosphate  (cytosol)
   Genes: Streptococcus_agalactiae_SA20_06.fna.RAST.CDS.1711
   MetaNetX MNXR55990

48. URFGTT, EC 2.1.1.-
   2-Octaprenyl-6-methoxy-1,4-benzoquinone + S-Adenosyl-L-methionine => 2-Octaprenyl-3-methyl-6-methoxy-1,4-benzoquinone + S-Adenosyl-L-homocysteine + proton  (cytosol)
   Genes: 1231389.3.421_13.peg
   MetaNetX MNXR56039

Genes: Streptococcus_agalactiae_SA20_06.fna.RAST.CDS.393, Streptococcus_agalactiae_SA20_06.fna.RAST.CDS.1629, Streptococcus_agalactiae_SA20_06.fna.RAST.CDS.1628, Streptococcus_agalactiae_SA20_06.fna.RAST.CDS.1630, Streptococcus_agalactiae_SA20_06.fna.RAST.CDS.1627, 1231389.3.1330_5_4.peg, Streptococcus_agalactiae_SA20_06.fna.RAST.CDS.1601, Streptococcus_agalactiae_SA20_06.fna.RAST.CDS.1075, Streptococcus_agalactiae_SA20_06.fna.RAST.CDS.191, Streptococcus_agalactiae_SA20_06.fna.RAST.CDS.58, Streptococcus_agalactiae_SA20_06.fna.RAST.CDS.1826, Streptococcus_agalactiae_SA20_06.fna.RAST.CDS.69, Streptococcus_agalactiae_SA20_06.fna.RAST.CDS.265, 1231389.3.804_3.peg, Streptococcus_agalactiae_SA20_06.fna.RAST.CDS.1116, Streptococcus_agalactiae_SA20_06.fna.RAST.CDS.505, Streptococcus_agalactiae_SA20_06.fna.RAST.CDS.504, Streptococcus_agalactiae_SA20_06.fna.RAST.CDS.1458, Streptococcus_agalactiae_SA20_06.fna.RAST.CDS.1030, Streptococcus_agalactiae_SA20_06.fna.RAST.CDS.391, Streptococcus_agalactiae_SA20_06.fna.RAST.CDS.1711, 1231389.3.421_13.peg